# Porphyrin metabolism - Rhodopseudomonas sp. P1
KEGG pathway rhoe00860
Organism: Rhodopseudomonas sp. P1 (Prokaryotes > Bacteria > Alphaproteobacteria > Rhodopseudomonas)
Projected from a reference pathway through KEGG orthologs, so not all of it need apply to this organism.
Only part of this genome's gene assignments is listed here.
Class: Metabolism > Metabolism of cofactors and vitamins

[Cobalamin biosynthesis, cobyrinate a,c-diamide => cobalamin (module M00122, complete in this genome)]
1) Cob(II)yrinate a,c diamide => Adenosyl cobyrinate a,c diamide. 2 ATP + 2 Cob(II)yrinate a,c diamide + [Reduced NADPH---hemoprotein reductase] <=> 2 Triphosphate + 2 Adenosyl cobyrinate a,c diamide + [Oxidized NADPH---hemoprotein reductase] (R12184, EC 2.5.1.17). Catalysed by cob(I)alamin adenosyltransferase: cobO (LRC39_03690).
2) Adenosyl cobyrinate a,c diamide => Adenosyl cobyrinate hexaamide. Reaction R05225.
3) Adenosyl cobyrinate hexaamide => Adenosyl cobinamide. ATP + Adenosyl cobyrinate hexaamide + (R)-1-Aminopropan-2-ol <=> ADP + Orthophosphate + Adenosyl cobinamide (R07302, EC 6.3.1.10). Catalysed by cobalamin biosynthesis protein CobC: cobD (LRC39_03710); adenosylcobinamide-phosphate synthase: cbiB (LRC39_03700).
4) Adenosyl cobinamide => Adenosyl cobinamide phosphate. Adenosyl cobinamide + ATP <=> Adenosyl cobinamide phosphate + ADP (R05221, EC 2.7.1.156). Catalysed by adenosylcobinamide kinase / adenosylcobinamide-phosphate guanylyltransferase: cobU (LRC39_03675). Alternatively: Adenosyl cobinamide + GTP <=> Adenosyl cobinamide phosphate + GDP (R06558, EC 2.7.1.156). Catalysed by adenosylcobinamide kinase / adenosylcobinamide-phosphate guanylyltransferase: cobU.
Alternative to steps 3-4: Adenosyl cobyrinate hexaamide => Adenosyl cobinamide phosphate. Adenosyl cobyrinate hexaamide + D-1-Aminopropan-2-ol O-phosphate + ATP <=> Adenosyl cobinamide phosphate + ADP + Orthophosphate (R06529, EC 6.3.1.10). Catalysed by cobalamin biosynthesis protein CobC: cobD; adenosylcobinamide-phosphate synthase: cbiB.
5) Adenosyl cobinamide phosphate => Adenosine-GDP-cobinamide. Adenosyl cobinamide phosphate + GTP <=> Adenosine-GDP-cobinamide + Diphosphate (R05222, EC 2.7.7.62). Catalysed by adenosylcobinamide kinase / adenosylcobinamide-phosphate guanylyltransferase: cobU.
6) New starting compound: Dimethylbenzimidazole => N1-(5-Phospho-alpha-D-ribosyl)-5,6-dimethylbenzimidazole. Nicotinate D-ribonucleotide + Dimethylbenzimidazole <=> Nicotinate + N1-(5-Phospho-alpha-D-ribosyl)-5,6-dimethylbenzimidazole + H+ (R04148, EC 2.4.2.21). Catalysed by nicotinate-nucleotide--dimethylbenzimidazole phosphoribosyltransferase: cobT (LRC39_03665), cobT (LRC39_10785).
7) N1-(5-Phospho-alpha-D-ribosyl)-5,6-dimethylbenzimidazole => alpha-Ribazole. N1-(5-Phospho-alpha-D-ribosyl)-5,6-dimethylbenzimidazole + H2O <=> alpha-Ribazole + Orthophosphate (R04594, EC 3.1.3.73). Catalysed by alpha-ribazole phosphatase: LRC39_16840.
8) Adenosine-GDP-cobinamide + alpha-Ribazole => Cobamide coenzyme. Cobamide coenzyme + GMP <=> Adenosine-GDP-cobinamide + alpha-Ribazole (R05223, EC 2.7.8.26). Catalysed by adenosylcobinamide-GDP ribazoletransferase: cobS (LRC39_06695).

[Heme biosynthesis, plants and bacteria, glutamate => heme (module M00121, partly present)]
1) L-Glutamate => L-Glutamyl-tRNA(Glu). tRNA(Glu) + L-Glutamate + ATP <=> L-Glutamyl-tRNA(Glu) + Diphosphate + AMP (R05578, EC 6.1.1.17). Catalysed by glutamyl-tRNA synthetase: gltX (LRC39_14640).
2) L-Glutamyl-tRNA(Glu) => (S)-4-Amino-5-oxopentanoate. Reaction R04109.
3) (S)-4-Amino-5-oxopentanoate => 5-Aminolevulinate. Reaction R02272.
4) 5-Aminolevulinate => Porphobilinogen. 2 5-Aminolevulinate <=> Porphobilinogen + 2 H2O (R00036, EC 4.2.1.24). Catalysed by porphobilinogen synthase: hemB (LRC39_13635).
5) Porphobilinogen => Hydroxymethylbilane. 4 Porphobilinogen + H2O <=> Hydroxymethylbilane + 4 Ammonia (R00084, EC 2.5.1.61). Catalysed by hydroxymethylbilane synthase: hemC (LRC39_07485).
6) Hydroxymethylbilane => Uroporphyrinogen III. Hydroxymethylbilane <=> Uroporphyrinogen III + H2O (R03165, EC 4.2.1.75). Catalysed by uroporphyrinogen-III synthase: LRC39_20595.
7) Uroporphyrinogen III => Coproporphyrinogen III. Uroporphyrinogen III <=> Coproporphyrinogen III + 4 CO2 (R03197, EC 4.1.1.37). Catalysed by uroporphyrinogen decarboxylase: hemE (LRC39_07505).
8) Coproporphyrinogen III => Protoporphyrinogen IX. Coproporphyrinogen III + Oxygen <=> Protoporphyrinogen IX + 2 CO2 + 2 H2O (R03220, EC 1.3.3.3). Catalysed by coproporphyrinogen III oxidase: hemF (LRC39_07530). Alternatively: Coproporphyrinogen III + 2 S-Adenosyl-L-methionine <=> Protoporphyrinogen IX + 2 CO2 + 2 L-Methionine + 2 5'-Deoxyadenosine (R06895, EC 1.3.98.3). Catalysed by oxygen-independent coproporphyrinogen III oxidase: hemN (LRC39_08345).
9) Protoporphyrinogen IX => Protoporphyrin. Reaction R03222 or R09489 or R12605.
10) Protoporphyrin => Heme. Protoporphyrin + Fe2+ <=> Heme + 2 H+ (R00310, EC 4.98.1.1). Catalysed by protoporphyrin/coproporphyrin ferrochelatase: hemH (LRC39_04630).

[Cobalamin biosynthesis, aerobic, uroporphyrinogen III => precorrin 2 => cobyrinate a,c-diamide (module M00925, partly present)]
1) Uroporphyrinogen III => Precorrin 2. 2 S-Adenosyl-L-methionine + Uroporphyrinogen III <=> 2 S-Adenosyl-L-homocysteine + Precorrin 2 (R03194, EC 2.1.1.107). Catalysed by uroporphyrin-III C-methyltransferase / precorrin-2 dehydrogenase / sirohydrochlorin ferrochelatase: cysG (LRC39_21295); uroporphyrin-III C-methyltransferase: cobA (LRC39_10725).
2) Precorrin 2 => Precorrin 3A. Reaction R03948.
3) Precorrin 3A => Precorrin 3B. Reaction R05217.
4) Precorrin 3B => Precorrin 4. S-Adenosyl-L-methionine + Precorrin 3B <=> S-Adenosyl-L-homocysteine + Precorrin 4 (R05180, EC 2.1.1.131). Catalysed by precorrin-3B C17-methyltransferase / cobalt-factor III methyltransferase: cobJ (LRC39_10755).
5) Precorrin 4 => Precorrin 5. S-Adenosyl-L-methionine + Precorrin 4 <=> S-Adenosyl-L-homocysteine + Precorrin 5 (R05181, EC 2.1.1.133). Catalysed by precorrin-4/cobalt-precorrin-4 C11-methyltransferase: cobM (LRC39_10735).
6) Precorrin 5 => Precorrin 6X. Precorrin 6X + Acetate + S-Adenosyl-L-homocysteine <=> Precorrin 5 + S-Adenosyl-L-methionine + H2O (R05219, EC 2.1.1.152). Catalysed by precorrin-6A synthase: cobF (LRC39_10800).
7) Precorrin 6X => Precorrin 6Y. Reaction R05150.
8) Precorrin 6Y => Precorrin 8X. 2 S-Adenosyl-L-methionine + Precorrin 6Y <=> 2 S-Adenosyl-L-homocysteine + Precorrin 8X + CO2 (R05149, EC 2.1.1.132). Catalysed by precorrin-6B C5,15-methyltransferase / cobalt-precorrin-6B C5,C15-methyltransferase: cbiE (LRC39_10745).
9) Precorrin 8X <=> Hydrogenobyrinate (R05177, EC 5.4.99.61). Catalysed by precorrin-8X/cobalt-precorrin-8 methylmutase: LRC39_10765.
10) Hydrogenobyrinate => Hydrogenobyrinate a,c diamide. Reaction R05224.
11) Hydrogenobyrinate a,c diamide => Cob(II)yrinate a,c diamide. Hydrogenobyrinate a,c diamide + Cobalt ion + ATP + H2O <=> Cob(II)yrinate a,c diamide + Orthophosphate + ADP + H+ (R05227, EC 6.6.1.2). Catalysed by cobaltochelatase CobS: cobS (LRC39_02535); cobaltochelatase CobT: cobT (LRC39_02525).

[Siroheme biosynthesis, glutamyl-tRNA => siroheme (module M00846, partly present)]
1) L-Glutamyl-tRNA(Glu) => (S)-4-Amino-5-oxopentanoate. Reaction R04109.
2) (S)-4-Amino-5-oxopentanoate => 5-Aminolevulinate. Reaction R02272.
3) 5-Aminolevulinate => Porphobilinogen. Reaction R00036 (hemB), as in step 4 of module M00121.
4) Porphobilinogen => Hydroxymethylbilane. Reaction R00084 (hemC), as in step 5 of module M00121.
5) Hydroxymethylbilane => Uroporphyrinogen III. Reaction R03165 (LRC39_20595), as in step 6 of module M00121.
6) Uroporphyrinogen III => Precorrin 2. Reaction R03194 (cysG, cobA), as in step 1 of module M00925.
7) Precorrin 2 => Sirohydrochlorin. Precorrin 2 + NAD+ <=> Sirohydrochlorin + NADH + H+ (R03947, EC 1.3.1.76). Catalysed by uroporphyrin-III C-methyltransferase / precorrin-2 dehydrogenase / sirohydrochlorin ferrochelatase: cysG.
8) Sirohydrochlorin => Siroheme. Siroheme + 2 H+ <=> Fe2+ + Sirohydrochlorin (R02864, EC 4.99.1.4). Catalysed by uroporphyrin-III C-methyltransferase / precorrin-2 dehydrogenase / sirohydrochlorin ferrochelatase: cysG.

[Further reactions]
Cobalt-factor III => Cobalt-precorrin 4. S-Adenosyl-L-methionine + Cobalt-factor III + Reduced acceptor <=> S-Adenosyl-L-homocysteine + Cobalt-precorrin 4 + Acceptor (R11580, EC 2.1.1.272). Catalysed by precorrin-3B C17-methyltransferase / cobalt-factor III methyltransferase: cobJ.
Cobalt-precorrin 4 => Cobalt-precorrin 5A. Cobalt-precorrin 4 + S-Adenosyl-L-methionine <=> Cobalt-precorrin 5A + S-Adenosyl-L-homocysteine (R05810, EC 2.1.1.271). Catalysed by precorrin-4/cobalt-precorrin-4 C11-methyltransferase: cobM.
Cobalt-dihydro-precorrin 6 => Cobalt-precorrin 7. Cobalt-dihydro-precorrin 6 + S-Adenosyl-L-methionine <=> Cobalt-precorrin 7 + S-Adenosyl-L-homocysteine + CO2 (R07774, EC 2.1.1.196). Catalysed by precorrin-6B C5,15-methyltransferase / cobalt-precorrin-6B C5,C15-methyltransferase: cbiE.
Cobalt-precorrin 7 => Cobalt-precorrin 8. Cobalt-precorrin 7 + S-Adenosyl-L-methionine <=> Cobalt-precorrin 8 + S-Adenosyl-L-homocysteine (R07775, EC 2.1.1.289). Catalysed by precorrin-6B C5,15-methyltransferase / cobalt-precorrin-6B C5,C15-methyltransferase: cbiE.
Cobalt-precorrin 8 <=> Cobyrinate (R05814, EC 5.4.99.60). Catalysed by precorrin-8X/cobalt-precorrin-8 methylmutase: LRC39_10765.
Coproporphyrin III => Fe-coproporphyrin III. Fe-coproporphyrin III + 2 H+ <=> Coproporphyrin III + Fe2+ (R11329, EC 4.99.1.9). Catalysed by protoporphyrin/coproporphyrin ferrochelatase: hemH.
Glycine => 5-Aminolevulinate. Succinyl-CoA + Glycine <=> 5-Aminolevulinate + CoA + CO2 (R00830, EC 2.3.1.37). Catalysed by 5-aminolevulinate synthase: hemA (LRC39_04515), hemA (LRC39_07730).
Cob(I)yrinate a,c diamide => Adenosyl cobyrinate a,c diamide. Cob(I)yrinate a,c diamide + ATP <=> Adenosyl cobyrinate a,c diamide + Triphosphate (R05220, EC 2.5.1.17). Catalysed by cob(I)alamin adenosyltransferase: cobO.
Uroporphyrinogen I => Coproporphyrinogen I. Uroporphyrinogen I <=> Coproporphyrinogen I + 4 CO2 (R04972, EC 4.1.1.37). Catalysed by uroporphyrinogen decarboxylase: hemE.
Protoporphyrin => Magnesium protoporphyrin. ATP + Protoporphyrin + Magnesium cation + H2O <=> ADP + Orthophosphate + Magnesium protoporphyrin + 2 H+ (R03877, EC 6.6.1.1). Catalysed by magnesium chelatase subunit I: bchI (LRC39_07490).
Magnesium protoporphyrin => Magnesium protoporphyrin monomethyl ester. S-Adenosyl-L-methionine + Magnesium protoporphyrin <=> S-Adenosyl-L-homocysteine + Magnesium protoporphyrin monomethyl ester (R04237, EC 2.1.1.11). Catalysed by magnesium-protoporphyrin O-methyltransferase: bchM (LRC39_07690).
Magnesium protoporphyrin monomethyl ester => 13(1)-Hydroxy-magnesium-protoporphyrin IX 13-monomethyl ester. Magnesium protoporphyrin monomethyl ester + NADPH + H+ + Oxygen <=> 13(1)-Hydroxy-magnesium-protoporphyrin IX 13-monomethyl ester + NADP+ + H2O (R06265, EC 1.14.13.81). Catalysed by magnesium-protoporphyrin IX monomethyl ester (oxidative) cyclase: acsF (LRC39_07720).
13(1)-Hydroxy-magnesium-protoporphyrin IX 13-monomethyl ester => 13(1)-Oxo-magnesium-protoporphyrin IX 13-monomethyl ester. 13(1)-Hydroxy-magnesium-protoporphyrin IX 13-monomethyl ester + NADPH + H+ + Oxygen <=> 13(1)-Oxo-magnesium-protoporphyrin IX 13-monomethyl ester + NADP+ + 2 H2O (R06266, EC 1.14.13.81). Catalysed by magnesium-protoporphyrin IX monomethyl ester (oxidative) cyclase: acsF.
13(1)-Oxo-magnesium-protoporphyrin IX 13-monomethyl ester => Divinylprotochlorophyllide. 13(1)-Oxo-magnesium-protoporphyrin IX 13-monomethyl ester + NADPH + H+ + Oxygen <=> Divinylprotochlorophyllide + NADP+ + 2 H2O (R06267, EC 1.14.13.81). Catalysed by magnesium-protoporphyrin IX monomethyl ester (oxidative) cyclase: acsF.
Divinylprotochlorophyllide => Protochlorophyllide. Divinylprotochlorophyllide + 2 H+ <=> Protochlorophyllide (R06271). Catalysed by divinyl protochlorophyllide a 8-vinyl-reductase: bchJ (LRC39_08350).
Chlorophyllide => Chlorophyll a. Chlorophyllide + Phytyl diphosphate <=> Chlorophyll a + Diphosphate (R06284, EC 2.5.1.62). Catalysed by chlorophyll/bacteriochlorophyll a synthase: chlG (LRC39_07615).
Chlorophyllide => 3-Vinylbacteriochlorophyllide a. Chlorophyllide + 2 Reduced ferredoxin + ATP + H2O + 2 H+ <=> 3-Vinylbacteriochlorophyllide a + 2 Oxidized ferredoxin + ADP + Orthophosphate (R09053, EC 1.3.7.15). Catalysed by 3,8-divinyl chlorophyllide a/chlorophyllide a reductase subunit Y: bchY (LRC39_07575); 3,8-divinyl chlorophyllide a/chlorophyllide a reductase subunit Z: bchZ (LRC39_07580).
3-Vinylbacteriochlorophyllide a => 3-Hydroxyethylbacteriochlorophyllide a. 3-Vinylbacteriochlorophyllide a + H2O <=> 3-Hydroxyethylbacteriochlorophyllide a (R09054, EC 4.2.1.165). Catalysed by 3-vinyl bacteriochlorophyllide hydratase: bchF (LRC39_07665).
3-Hydroxyethylbacteriochlorophyllide a => Bacteriochlorophyllide a. 3-Hydroxyethylbacteriochlorophyllide a + NAD+ <=> Bacteriochlorophyllide a + NADH + H+ (R09055, EC 1.1.1.396). Catalysed by bacteriochlorophyllide a dehydrogenase: bchC (LRC39_07565).
Bacteriochlorophyllide b => Geranylgeranyl bacteriochlorophyllide b. Bacteriochlorophyllide b + Geranylgeranyl diphosphate <=> Geranylgeranyl bacteriochlorophyllide b + Diphosphate (R11517, EC 2.5.1.133). Catalysed by chlorophyll/bacteriochlorophyll a synthase: chlG.
Bacteriochlorophyllide a => Geranylgeranyl bacteriochlorophyllide a. Geranylgeranyl diphosphate + Bacteriochlorophyllide a <=> Geranylgeranyl bacteriochlorophyllide a + Diphosphate (R11514, EC 2.5.1.133). Catalysed by chlorophyll/bacteriochlorophyll a synthase: chlG.
Chlorophyllide => 3-Hydroxyethylchlorophyllide a. Chlorophyllide + H2O <=> 3-Hydroxyethylchlorophyllide a (R09059, EC 4.2.1.165). Catalysed by 3-vinyl bacteriochlorophyllide hydratase: bchF.
3-Hydroxyethylchlorophyllide a => 3-Hydroxyethylbacteriochlorophyllide a. 3-Hydroxyethylchlorophyllide a + 2 Reduced ferredoxin + ATP + H2O + 2 H+ <=> 3-Hydroxyethylbacteriochlorophyllide a + 2 Oxidized ferredoxin + ADP + Orthophosphate (R09060, EC 1.3.7.15). Catalysed by 3,8-divinyl chlorophyllide a/chlorophyllide a reductase subunit Y: bchY; 3,8-divinyl chlorophyllide a/chlorophyllide a reductase subunit Z: bchZ.
Chlorophyllide b => Chlorophyll b. Chlorophyllide b + Phytyl diphosphate <=> Chlorophyll b + Diphosphate (R09067, EC 2.5.1.62). Catalysed by chlorophyll/bacteriochlorophyll a synthase: chlG.
Protochlorophyllide => Chlorophyllide. Chlorophyllide + Oxidized ferredoxin + 2 ADP + 2 Orthophosphate <=> Protochlorophyllide + Reduced ferredoxin + 2 ATP + 2 H2O (R06282, EC 1.3.7.7). Catalysed by light-independent protochlorophyllide reductase subunit L: bchL (LRC39_07685).
13(1)-Oxo-magnesium-protoporphyrin IX 13-monomethyl ester => Divinylprotochlorophyllide. 13(1)-Oxo-magnesium-protoporphyrin IX 13-monomethyl ester + S-Adenosyl-L-methionine <=> Divinylprotochlorophyllide + 5'-Deoxyadenosine + L-Methionine (R06270, EC 1.21.98.3). Catalysed by anaerobic magnesium-protoporphyrin IX monomethyl ester cyclase: bchE (LRC39_08355).
13(1)-Hydroxy-magnesium-protoporphyrin IX 13-monomethyl ester => 13(1)-Oxo-magnesium-protoporphyrin IX 13-monomethyl ester. 13(1)-Hydroxy-magnesium-protoporphyrin IX 13-monomethyl ester + S-Adenosyl-L-methionine <=> 13(1)-Oxo-magnesium-protoporphyrin IX 13-monomethyl ester + 5'-Deoxyadenosine + L-Methionine (R06269, EC 1.21.98.3). Catalysed by anaerobic magnesium-protoporphyrin IX monomethyl ester cyclase: bchE.
Magnesium protoporphyrin monomethyl ester => 13(1)-Hydroxy-magnesium-protoporphyrin IX 13-monomethyl ester. Magnesium protoporphyrin monomethyl ester + S-Adenosyl-L-methionine + H2O <=> 13(1)-Hydroxy-magnesium-protoporphyrin IX 13-monomethyl ester + 5'-Deoxyadenosine + L-Methionine (R06268, EC 1.21.98.3). Catalysed by anaerobic magnesium-protoporphyrin IX monomethyl ester cyclase: bchE.
Fe2+ => Fe3+. Oxygen + 4 Fe2+ + 4 H+ <=> 4 Fe3+ + 2 H2O (R00078, EC 1.16.3.1). Catalysed by bacterioferritin: bfr (LRC39_18470).
Cob(I)alamin => Cobamide coenzyme. ATP + Cob(I)alamin <=> Triphosphate + Cobamide coenzyme (R01492, EC 2.5.1.17). Catalysed by cob(I)alamin adenosyltransferase: cobO.
Cobinamide => Adenosyl cobinamide. ATP + Cobinamide <=> Triphosphate + Adenosyl cobinamide (R07268, EC 2.5.1.17). Catalysed by cob(I)alamin adenosyltransferase: cobO.

[Modules complete in this genome]
Cobalamin biosynthesis, cobyrinate a,c-diamide => cobalamin (M00122)
